Vitamin B6 metabolism in Levilactobacillus brevis
Subsystem of Lactobacillus brevis strain SRCM101174 (Tjmoutinho/Lactobacillus), a genome-scale metabolic model of Levilactobacillus brevis. It holds 5 reactions and 2 genes.
The model file names no subsystems; reactions are grouped by the subsystem or pathway that their identifiers have in BiGG, VMH, KEGG or MetaCyc, so a group may be only a fragment of its pathway.

reaction | equation | compartment | EC | gene rule | PMID
D-erythrose 4-phosphate:NAD+ oxidoreductase | H2O + NAD + D-Erythrose4-phosphate -> NADH + 2 H+ + 4-Phosphoerythronate | cytosol | 1.2.1.72 | 1580__SBML_DOT~SBML_DOT__peg_._664 | -
ATP:pyridoxal 5'-phosphotransferase | ATP + Pyridoxal <-> ADP + Pyridoxal phosphate + H+ | cytosol | 2.7.1.35 | 1580__SBML_DOT~SBML_DOT__peg_._554 | -
ATP:pyridoxine 5'-phosphotransferase | ATP + Pyridoxol <-> ADP + H+ + Pyridoxine phosphate | cytosol | 2.7.1.-, 2.7.1.35 | 1580__SBML_DOT~SBML_DOT__peg_._554 | -
ATP:pyridoxal 5'-phosphotransferase | ATP + PM <-> ADP + H+ + Pyridoxamine phosphate | cytosol | 2.7.1.35 | 1580__SBML_DOT~SBML_DOT__peg_._554 | -
Pyridoxal 5-phosphate synthase | L-Glutamine + Glyceraldehyde3-phosphate + D-Ribulose5-phosphate -> 3 H2O + Phosphate + Pyridoxal phosphate + L-Glutamate + H+ | cytosol | - | - | -

Genes: 1580__SBML_DOT~SBML_DOT__peg_._664, 1580__SBML_DOT~SBML_DOT__peg_._554